# Fatty acid metabolism - Reichenbachiella carrageenanivorans
KEGG pathway rcg01212
Organism: Reichenbachiella carrageenanivorans (Prokaryotes > Bacteria > Bacteroidota > Reichenbachiella)
The steps and any description are KEGG's general ones. This genome's genes are matched to them by orthology.
Class: Pathway map

## Fatty acid biosynthesis, initiation (module M00082, complete in this genome)
1) Acetyl-CoA => Malonyl-CoA. ATP + Acetyl-CoA + HCO3- <=> ADP + Orthophosphate + Malonyl-CoA (R00742, EC 6.4.1.2). Catalysed by acetyl-CoA carboxylase, biotin carboxylase subunit: accC (N7E81_00630), N7E81_15860; acetyl-CoA carboxylase carboxyl transferase subunit alpha: N7E81_11825; acetyl-CoA carboxylase carboxyl transferase subunit beta: accD (N7E81_06470); acetyl-CoA carboxylase biotin carboxyl carrier protein: accB (N7E81_00625).
2) Malonyl-CoA => Malonyl-[acyl-carrier protein]. Malonyl-CoA + Acyl-carrier protein <=> CoA + Malonyl-[acyl-carrier protein] (R01626, EC 2.3.1.39). Catalysed by [acyl-carrier-protein] S-malonyltransferase: fabD (N7E81_11940).
3) From the substrate of step 1: Acetyl-CoA => Acetyl-[acyl-carrier protein]. Reaction R01624. No gene is listed for this step.
4) Acetyl-[acyl-carrier protein] + Malonyl-[acyl-carrier protein] => Acetoacetyl-[acp]. Acetyl-[acyl-carrier protein] + Malonyl-[acyl-carrier protein] <=> Acetoacetyl-[acp] + CO2 + Acyl-carrier protein (R04355, EC 2.3.1.179). Catalysed by 3-oxoacyl-[acyl-carrier-protein] synthase II: fabF (N7E81_04930), fabF (N7E81_09840).
  Alternative to steps 3-4: Acetyl-CoA + Malonyl-[acyl-carrier protein] => Acetoacetyl-[acp]. Acetyl-CoA + Malonyl-[acyl-carrier protein] <=> Acetoacetyl-[acp] + CoA + CO2 (R10707, EC 2.3.1.180). Catalysed by 3-oxoacyl-[acyl-carrier-protein] synthase III: N7E81_00615, N7E81_07325.

## beta-Oxidation (module M00087, partly present)
1) Palmitoyl-CoA => trans-Hexadec-2-enoyl-CoA. Palmitoyl-CoA + FAD <=> trans-Hexadec-2-enoyl-CoA + FADH2 (R01279, EC 1.3.3.6). Catalysed by acyl-CoA oxidase: N7E81_14185.
2) trans-Hexadec-2-enoyl-CoA <=> (S)-3-Hydroxyhexadecanoyl-CoA. Reaction R04738. No gene is listed for this step.
3) (S)-3-Hydroxyhexadecanoyl-CoA <=> 3-Oxopalmitoyl-CoA. (S)-3-Hydroxyhexadecanoyl-CoA + NAD+ <=> 3-Oxopalmitoyl-CoA + NADH + H+ (R04737, EC 1.1.1.35). Catalysed by 3-hydroxyacyl-CoA dehydrogenase: N7E81_04830.
4) 3-Oxopalmitoyl-CoA <=> Tetradecanoyl-CoA + Acetyl-CoA. Tetradecanoyl-CoA + Acetyl-CoA <=> CoA + 3-Oxopalmitoyl-CoA (R03991, EC 2.3.1.16). Catalysed by acetyl-CoA acyltransferase: N7E81_04825.
5) Tetradecanoyl-CoA => trans-Tetradec-2-enoyl-CoA. Tetradecanoyl-CoA + FAD <=> trans-Tetradec-2-enoyl-CoA + FADH2 (R03990, EC 1.3.3.6). Catalysed by acyl-CoA oxidase: N7E81_14185.
6) trans-Tetradec-2-enoyl-CoA <=> (S)-3-Hydroxytetradecanoyl-CoA. Reaction R04740. No gene is listed for this step.
7) (S)-3-Hydroxytetradecanoyl-CoA <=> 3-Oxotetradecanoyl-CoA. (S)-3-Hydroxytetradecanoyl-CoA + NAD+ <=> 3-Oxotetradecanoyl-CoA + NADH (R04739, EC 1.1.1.35). Catalysed by 3-hydroxyacyl-CoA dehydrogenase: N7E81_04830.
8) 3-Oxotetradecanoyl-CoA <=> Lauroyl-CoA + Acetyl-CoA. Lauroyl-CoA + Acetyl-CoA <=> CoA + 3-Oxotetradecanoyl-CoA (R03858, EC 2.3.1.16). Catalysed by acetyl-CoA acyltransferase: N7E81_04825.
9) Lauroyl-CoA => 2-trans-Dodecenoyl-CoA. Lauroyl-CoA + FAD <=> 2-trans-Dodecenoyl-CoA + FADH2 (R03857, EC 1.3.3.6). Catalysed by acyl-CoA oxidase: N7E81_14185.
10) 2-trans-Dodecenoyl-CoA <=> (S)-3-Hydroxydodecanoyl-CoA. Reaction R04170. No gene is listed for this step.
11) (S)-3-Hydroxydodecanoyl-CoA <=> 3-Oxododecanoyl-CoA. (S)-3-Hydroxydodecanoyl-CoA + NAD+ <=> 3-Oxododecanoyl-CoA + NADH + H+ (R04741, EC 1.1.1.35). Catalysed by 3-hydroxyacyl-CoA dehydrogenase: N7E81_04830.
12) 3-Oxododecanoyl-CoA <=> Decanoyl-CoA + Acetyl-CoA. Decanoyl-CoA + Acetyl-CoA <=> CoA + 3-Oxododecanoyl-CoA (R04742, EC 2.3.1.16). Catalysed by acetyl-CoA acyltransferase: N7E81_04825.
13) Decanoyl-CoA => trans-Dec-2-enoyl-CoA. Decanoyl-CoA + FAD <=> trans-Dec-2-enoyl-CoA + FADH2 (R04754, EC 1.3.3.6). Catalysed by acyl-CoA oxidase: N7E81_14185.
14) trans-Dec-2-enoyl-CoA <=> (S)-Hydroxydecanoyl-CoA. Reaction R04744. No gene is listed for this step.
15) (S)-Hydroxydecanoyl-CoA <=> 3-Oxodecanoyl-CoA. (S)-Hydroxydecanoyl-CoA + NAD+ <=> 3-Oxodecanoyl-CoA + NADH + H+ (R04743, EC 1.1.1.35). Catalysed by 3-hydroxyacyl-CoA dehydrogenase: N7E81_04830.
16) 3-Oxodecanoyl-CoA <=> Octanoyl-CoA + Acetyl-CoA. Octanoyl-CoA + Acetyl-CoA <=> CoA + 3-Oxodecanoyl-CoA (R03778, EC 2.3.1.16). Catalysed by acetyl-CoA acyltransferase: N7E81_04825.
17) Octanoyl-CoA => trans-Oct-2-enoyl-CoA. Octanoyl-CoA + FAD <=> trans-Oct-2-enoyl-CoA + FADH2 (R03777, EC 1.3.3.6). Catalysed by acyl-CoA oxidase: N7E81_14185.
18) trans-Oct-2-enoyl-CoA <=> (S)-3-Hydroxyoctanoyl-CoA. Reaction R04746. No gene is listed for this step.
19) (S)-3-Hydroxyoctanoyl-CoA <=> 3-Oxooctanoyl-CoA. (S)-3-Hydroxyoctanoyl-CoA + NAD+ <=> 3-Oxooctanoyl-CoA + NADH + H+ (R04745, EC 1.1.1.35). Catalysed by 3-hydroxyacyl-CoA dehydrogenase: N7E81_04830.
20) 3-Oxooctanoyl-CoA <=> Hexanoyl-CoA + Acetyl-CoA. Hexanoyl-CoA + Acetyl-CoA <=> CoA + 3-Oxooctanoyl-CoA (R04747, EC 2.3.1.16). Catalysed by acetyl-CoA acyltransferase: N7E81_04825.
21) Hexanoyl-CoA => trans-Hex-2-enoyl-CoA. Hexanoyl-CoA + FAD <=> trans-Hex-2-enoyl-CoA + FADH2 (R04751, EC 1.3.3.6, 1.3.8.1). Catalysed by acyl-CoA oxidase: N7E81_14185; butyryl-CoA dehydrogenase: N7E81_06790.
22) trans-Hex-2-enoyl-CoA <=> (S)-Hydroxyhexanoyl-CoA. Reaction R04749. No gene is listed for this step.
23) (S)-Hydroxyhexanoyl-CoA <=> 3-Oxohexanoyl-CoA. (S)-Hydroxyhexanoyl-CoA + NAD+ <=> 3-Oxohexanoyl-CoA + NADH + H+ (R04748, EC 1.1.1.35). Catalysed by 3-hydroxyacyl-CoA dehydrogenase: N7E81_04830.
24) 3-Oxohexanoyl-CoA <=> Butanoyl-CoA + Acetyl-CoA. Acetyl-CoA + Butanoyl-CoA <=> CoA + 3-Oxohexanoyl-CoA (R01177, EC 2.3.1.16, 2.3.1.9). Catalysed by acetyl-CoA C-acetyltransferase: N7E81_08840; acetyl-CoA acyltransferase: N7E81_04825.
25) Butanoyl-CoA <=> Crotonoyl-CoA. Butanoyl-CoA + FAD <=> FADH2 + Crotonoyl-CoA (R01175, EC 1.3.3.6, 1.3.8.1). Catalysed by acyl-CoA oxidase: N7E81_14185; butyryl-CoA dehydrogenase: N7E81_06790.
26) Crotonoyl-CoA <=> (S)-3-Hydroxybutanoyl-CoA. Reaction R03026. No gene is listed for this step.
27) (S)-3-Hydroxybutanoyl-CoA <=> Acetoacetyl-CoA. (S)-3-Hydroxybutanoyl-CoA + NAD+ <=> Acetoacetyl-CoA + NADH + H+ (R01975, EC 1.1.1.35). Catalysed by 3-hydroxyacyl-CoA dehydrogenase: N7E81_04830.
28) Acetoacetyl-CoA <=> Acetyl-CoA. 2 Acetyl-CoA <=> CoA + Acetoacetyl-CoA (R00238, EC 2.3.1.16, 2.3.1.9). Catalysed by acetyl-CoA C-acetyltransferase: N7E81_08840; acetyl-CoA acyltransferase: N7E81_04825.

## Further reactions
  Acetoacetyl-[acp] => (3R)-3-Hydroxybutanoyl-[acyl-carrier protein]. (3R)-3-Hydroxybutanoyl-[acyl-carrier protein] + NADP+ <=> Acetoacetyl-[acp] + NADPH + H+ (R04533, EC 1.1.1.100). Catalysed by 3-oxoacyl-[acyl-carrier protein] reductase: N7E81_01040, N7E81_01325, fabG (N7E81_09080), fabG (N7E81_10270).
  But-2-enoyl-[acyl-carrier protein] => Butyryl-[acp]. Butyryl-[acp] + NAD+ <=> But-2-enoyl-[acyl-carrier protein] + NADH + H+ (R04429, EC 1.3.1.9). Catalysed by enoyl-[acyl-carrier protein] reductase I: N7E81_17985.
  But-2-enoyl-[acyl-carrier protein] => Butyryl-[acp]. Butyryl-[acp] + NADP+ <=> But-2-enoyl-[acyl-carrier protein] + NADPH + H+ (R04430, EC 1.3.1.10). Catalysed by enoyl-[acyl-carrier protein] reductase I: N7E81_17985.
  Butyryl-[acp] + Malonyl-[acyl-carrier protein] => 3-Oxohexanoyl-[acp]. Butyryl-[acp] + Malonyl-[acyl-carrier protein] <=> 3-Oxohexanoyl-[acp] + CO2 + Acyl-carrier protein (R04952, EC 2.3.1.179). Catalysed by 3-oxoacyl-[acyl-carrier-protein] synthase II: fabF.
  3-Oxohexanoyl-[acp] => (3R)-3-Hydroxyhexanoyl-[acyl-carrier protein]. (3R)-3-Hydroxyhexanoyl-[acyl-carrier protein] + NADP+ <=> 3-Oxohexanoyl-[acp] + NADPH + H+ (R04953, EC 1.1.1.100). Catalysed by 3-oxoacyl-[acyl-carrier protein] reductase: N7E81_01040, N7E81_01325, fabG.
  trans-Hex-2-enoyl-[acp] => Hexanoyl-[acp]. Hexanoyl-[acp] + NAD+ <=> trans-Hex-2-enoyl-[acp] + NADH + H+ (R04955, EC 1.3.1.9). Catalysed by enoyl-[acyl-carrier protein] reductase I: N7E81_17985.
  trans-Hex-2-enoyl-[acp] => Hexanoyl-[acp]. Hexanoyl-[acp] + NADP+ <=> trans-Hex-2-enoyl-[acp] + NADPH + H+ (R04956, EC 1.3.1.10). Catalysed by enoyl-[acyl-carrier protein] reductase I: N7E81_17985.
  Hexanoyl-[acp] + Malonyl-[acyl-carrier protein] => 3-Oxooctanoyl-[acp]. Hexanoyl-[acp] + Malonyl-[acyl-carrier protein] <=> 3-Oxooctanoyl-[acp] + CO2 + Acyl-carrier protein (R04957, EC 2.3.1.179). Catalysed by 3-oxoacyl-[acyl-carrier-protein] synthase II: fabF.
  3-Oxooctanoyl-[acp] => (3R)-3-Hydroxyoctanoyl-[acyl-carrier protein]. (3R)-3-Hydroxyoctanoyl-[acyl-carrier protein] + NADP+ <=> 3-Oxooctanoyl-[acp] + NADPH + H+ (R04536, EC 1.1.1.100). Catalysed by 3-oxoacyl-[acyl-carrier protein] reductase: N7E81_01040, N7E81_01325, fabG.
  trans-Oct-2-enoyl-[acp] => Octanoyl-[acp]. Octanoyl-[acp] + NAD+ <=> trans-Oct-2-enoyl-[acp] + NADH + H+ (R04958, EC 1.3.1.9). Catalysed by enoyl-[acyl-carrier protein] reductase I: N7E81_17985.
  trans-Oct-2-enoyl-[acp] => Octanoyl-[acp]. Octanoyl-[acp] + NADP+ <=> trans-Oct-2-enoyl-[acp] + NADPH + H+ (R04959, EC 1.3.1.10). Catalysed by enoyl-[acyl-carrier protein] reductase I: N7E81_17985.
  Octanoyl-[acp] + Malonyl-[acyl-carrier protein] => 3-Oxodecanoyl-[acp]. Octanoyl-[acp] + Malonyl-[acyl-carrier protein] <=> 3-Oxodecanoyl-[acp] + CO2 + Acyl-carrier protein (R04960, EC 2.3.1.179). Catalysed by 3-oxoacyl-[acyl-carrier-protein] synthase II: fabF.
  3-Oxodecanoyl-[acp] => (3R)-3-Hydroxydecanoyl-[acyl-carrier protein]. (3R)-3-Hydroxydecanoyl-[acyl-carrier protein] + NADP+ <=> 3-Oxodecanoyl-[acp] + NADPH (R04534, EC 1.1.1.100). Catalysed by 3-oxoacyl-[acyl-carrier protein] reductase: N7E81_01040, N7E81_01325, fabG.
  trans-Dec-2-enoyl-[acp] => Decanoyl-[acp]. Decanoyl-[acp] + NAD+ <=> trans-Dec-2-enoyl-[acp] + NADH + H+ (R04961, EC 1.3.1.9). Catalysed by enoyl-[acyl-carrier protein] reductase I: N7E81_17985.
  trans-Dec-2-enoyl-[acp] => Decanoyl-[acp]. Decanoyl-[acp] + NADP+ <=> trans-Dec-2-enoyl-[acp] + NADPH + H+ (R04962, EC 1.3.1.10). Catalysed by enoyl-[acyl-carrier protein] reductase I: N7E81_17985.
  Decanoyl-[acp] + Malonyl-[acyl-carrier protein] => 3-Oxododecanoyl-[acp]. Decanoyl-[acp] + Malonyl-[acyl-carrier protein] <=> 3-Oxododecanoyl-[acp] + CO2 + Acyl-carrier protein (R04963, EC 2.3.1.179). Catalysed by 3-oxoacyl-[acyl-carrier-protein] synthase II: fabF.
  3-Oxododecanoyl-[acp] => (3R)-3-Hydroxydodecanoyl-[acyl-carrier protein]. (3R)-3-Hydroxydodecanoyl-[acyl-carrier protein] + NADP+ <=> 3-Oxododecanoyl-[acp] + NADPH + H+ (R04964, EC 1.1.1.100). Catalysed by 3-oxoacyl-[acyl-carrier protein] reductase: N7E81_01040, N7E81_01325, fabG.
  trans-Dodec-2-enoyl-[acp] => Dodecanoyl-[acyl-carrier protein]. Dodecanoyl-[acyl-carrier protein] + NAD+ <=> trans-Dodec-2-enoyl-[acp] + NADH + H+ (R04724, EC 1.3.1.9). Catalysed by enoyl-[acyl-carrier protein] reductase I: N7E81_17985.
  trans-Dodec-2-enoyl-[acp] => Dodecanoyl-[acyl-carrier protein]. Dodecanoyl-[acyl-carrier protein] + NADP+ <=> trans-Dodec-2-enoyl-[acp] + NADPH + H+ (R04725, EC 1.3.1.10). Catalysed by enoyl-[acyl-carrier protein] reductase I: N7E81_17985.
  Dodecanoyl-[acyl-carrier protein] + Malonyl-[acyl-carrier protein] => 3-Oxotetradecanoyl-[acp]. Dodecanoyl-[acyl-carrier protein] + Malonyl-[acyl-carrier protein] <=> 3-Oxotetradecanoyl-[acp] + CO2 + Acyl-carrier protein (R04726, EC 2.3.1.179). Catalysed by 3-oxoacyl-[acyl-carrier-protein] synthase II: fabF.
  3-Oxotetradecanoyl-[acp] => (3R)-3-Hydroxytetradecanoyl-[acyl-carrier protein]. (3R)-3-Hydroxytetradecanoyl-[acyl-carrier protein] + NADP+ <=> 3-Oxotetradecanoyl-[acp] + NADPH + H+ (R04566, EC 1.1.1.100). Catalysed by 3-oxoacyl-[acyl-carrier protein] reductase: N7E81_01040, N7E81_01325, fabG.
  trans-Tetradec-2-enoyl-[acp] => Tetradecanoyl-[acp]. Tetradecanoyl-[acp] + NAD+ <=> trans-Tetradec-2-enoyl-[acp] + NADH + H+ (R04966, EC 1.3.1.9). Catalysed by enoyl-[acyl-carrier protein] reductase I: N7E81_17985.
  trans-Tetradec-2-enoyl-[acp] => Tetradecanoyl-[acp]. Tetradecanoyl-[acp] + NADP+ <=> trans-Tetradec-2-enoyl-[acp] + NADPH + H+ (R04967, EC 1.3.1.10). Catalysed by enoyl-[acyl-carrier protein] reductase I: N7E81_17985.
  Tetradecanoyl-[acp] + Malonyl-[acyl-carrier protein] => 3-Oxohexadecanoyl-[acp]. Tetradecanoyl-[acp] + Malonyl-[acyl-carrier protein] <=> 3-Oxohexadecanoyl-[acp] + CO2 + Acyl-carrier protein (R04968, EC 2.3.1.179). Catalysed by 3-oxoacyl-[acyl-carrier-protein] synthase II: fabF.
  3-Oxohexadecanoyl-[acp] => (3R)-3-Hydroxypalmitoyl-[acyl-carrier protein]. (3R)-3-Hydroxypalmitoyl-[acyl-carrier protein] + NADP+ <=> 3-Oxohexadecanoyl-[acp] + NADPH + H+ (R04543, EC 1.1.1.100). Catalysed by 3-oxoacyl-[acyl-carrier protein] reductase: N7E81_01040, N7E81_01325, fabG.
  trans-Hexadec-2-enoyl-[acp] => Hexadecanoyl-[acp]. Hexadecanoyl-[acp] + NAD+ <=> trans-Hexadec-2-enoyl-[acp] + NADH + H+ (R04969, EC 1.3.1.9). Catalysed by enoyl-[acyl-carrier protein] reductase I: N7E81_17985.
  trans-Hexadec-2-enoyl-[acp] => Hexadecanoyl-[acp]. Hexadecanoyl-[acp] + NADP+ <=> trans-Hexadec-2-enoyl-[acp] + NADPH + H+ (R04970, EC 1.3.1.10). Catalysed by enoyl-[acyl-carrier protein] reductase I: N7E81_17985.
  (6Z,9Z,12Z,15Z,18Z,21Z)-Tetracosahexaenoyl-CoA => (2E,6Z,9Z,12Z,15Z,18Z,21Z)-Tetracosaheptaenoyl-CoA. (6Z,9Z,12Z,15Z,18Z,21Z)-Tetracosahexaenoyl-CoA + Oxygen <=> (2E,6Z,9Z,12Z,15Z,18Z,21Z)-Tetracosaheptaenoyl-CoA + Hydrogen peroxide (R07934, EC 1.3.3.6). Catalysed by acyl-CoA oxidase: N7E81_14185.
  (6Z,9Z,12Z,15Z,18Z)-Tetracosapentaenoyl-CoA => (2E,6Z,9Z,12Z,15Z,18Z)-Tetracosahexaenoyl-CoA. (6Z,9Z,12Z,15Z,18Z)-Tetracosapentaenoyl-CoA + Oxygen <=> (2E,6Z,9Z,12Z,15Z,18Z)-Tetracosahexaenoyl-CoA + Hydrogen peroxide (R07950, EC 1.3.3.6). Catalysed by acyl-CoA oxidase: N7E81_14185.
  Hexadecanoic acid => Palmitoyl-CoA. ATP + Hexadecanoic acid + CoA <=> AMP + Palmitoyl-CoA + Diphosphate (R01280, EC 6.2.1.3). Catalysed by long-chain-fatty-acid---CoA ligase: N7E81_02620, N7E81_06335.
  Hexadecanoyl-[acp] => 3-Oxostearoyl-[acp]. Hexadecanoyl-[acp] + Malonyl-[acyl-carrier protein] <=> 3-Oxostearoyl-[acp] + Acyl-carrier protein + CO2 (R07762, EC 2.3.1.179). Catalysed by 3-oxoacyl-[acyl-carrier-protein] synthase II: fabF.
  3-Oxostearoyl-[acp] => (3R)-3-Hydroxyoctadecanoyl-[acyl-carrier protein]. 3-Oxostearoyl-[acp] + NADPH + H+ <=> (3R)-3-Hydroxyoctadecanoyl-[acyl-carrier protein] + NADP+ (R07763, EC 1.1.1.100). Catalysed by 3-oxoacyl-[acyl-carrier protein] reductase: N7E81_01040, N7E81_01325, fabG.
  (2E)-Octadecenoyl-[acp] => Octadecanoyl-[acyl-carrier protein]. (2E)-Octadecenoyl-[acp] + NADH + H+ <=> Octadecanoyl-[acyl-carrier protein] + NAD+ (R07765, EC 1.3.1.9). Catalysed by enoyl-[acyl-carrier protein] reductase I: N7E81_17985.
  Links Stearoyl-CoA and Oleoyl-CoA. Stearoyl-CoA + 2 Ferrocytochrome b5 + Oxygen + 2 H+ <=> Oleoyl-CoA + 2 Ferricytochrome b5 + 2 H2O (R02222, EC 1.14.19.1). Catalysed by stearoyl-CoA desaturase (Delta-9 desaturase): N7E81_04600.

## Modules complete in this genome
  beta-Oxidation, acyl-CoA synthesis (M00086)
  Fatty acid biosynthesis, initiation (M00082)
